Urea cycle in Ruminococcaceae nov ERR1022409
Subsystem of AGORA2 Ruminococcaceae nov ERR1022409, a genome-scale metabolic model of Ruminococcaceae nov ERR1022409, version 2.01. It holds 4 reactions and 3 genes.

1. N-acetylglutamate synthase, EC 2.3.1.1
   Acetyl-CoA + L-glutamate => N-acetyl-L-glutamate(2-) + Coenzyme A + proton  (cytosol)
   Genes: ERR1022409.contigs.RAST.CDS.589

2. N-acetyl-g-glutamyl-phosphate reductase, EC 1.2.1.38
   2-acetamido-5-oxopentanoate + Nicotinamide adenine dinucleotide phosphate + hydrogenphosphate <=> N-acetyl-L-gamma-glutamyl phosphate(3-) + proton + Nicotinamide adenine dinucleotide phosphate - reduced  (cytosol)
   Genes: ERR1022409.contigs.RAST.CDS.588

3. L-Glutamate 5-Semialdehyde Dehydratase (Spontaneous)
   L-Glutamate 5-semialdehyde => 1-Pyrroline-5-carboxylate + Water + proton  (cytosol)

4. ornithine carbamoyltransferase, EC 2.1.3.3
   Carbamoyl phosphate + Ornithine <=> L-citrulline + proton + hydrogenphosphate  (cytosol)
   Genes: ERR1022409.contigs.RAST.CDS.593

Genes: ERR1022409.contigs.RAST.CDS.589, ERR1022409.contigs.RAST.CDS.588, ERR1022409.contigs.RAST.CDS.593